AGORA2 Streptococcus pneumoniae GA17484: Vitamin B6 metabolism
Organism: Streptococcus pneumoniae GA17484
4 reactions and 5 genes.

1. 4-Hydroxy-L-threonine synthase, EC 4.2.3.1
   H2O + O-Phospho-4-hydroxy-L-threonine => 4-Hydroxy-L-threonine + phosphate  (cytosol)
   Genes: CN38_RS12390

2. Erythrose 4-phosphate dehydrogenase, EC 1.2.1.72
   D-Erythrose 4-phosphate + H2O + NAD+ <=> 4-Phospho-D-erythronate + 2 H+ + NADH  (cytosol)
   Genes: 760788.3.1843.peg

3. Pyridoxine biosynthesis glutamine amidotransferase, EC 2.4.2.-
   Glyceraldehyde 3-phosphate + L-glutamine + D-ribulose 5-phosphate(2-) => L-glutamate + 3 H2O + H+ + phosphate + Pyridoxal 5-phosphate  (cytosol)
   Genes: CN38_RS06755 or CN38_RS06750

4. Pyridoxal Kinase, EC 2.7.1.35
   ATP + Pyridoxal => ADP + H+ + Pyridoxal 5-phosphate  (cytosol)
   Genes: 760788.3.1072_12.peg

Genes: CN38_RS12390, 760788.3.1843.peg, CN38_RS06755, CN38_RS06750, 760788.3.1072_12.peg